Path2Models BMID000000142513: C5-Branched dibasic acid metabolism
Organism: Acinetobacter baumannii MDR-TJ
5 reactions and 8 genes.
The model assigns no subsystems; reactions are grouped by the KEGG pathway of their KEGG reaction, so a group may be only a fragment of its pathway. Arrows are two-way because the pipeline did not curate directions.

reaction | equation | compartment | EC | gene rule | PMID
MNXR15483_i: R03898 | H2O + citraconate(2-) <=> D-erythro-3-methylmalate(2-) | intracellular | 4.2.1.35 | ABTJ_03358 or ABTJ_03359 | -
MNXR14719_i: (2R,3S)-3-methylmalate:NAD+ oxidoreductase | NADH(2-) + CO(2) + 2-oxobutanoate <=> D-erythro-3-methylmalate(2-) + NAD(+) | intracellular | 1.1.1.85, 1.1.1.n5 | ABTJ_03356 | -
MNXR7636_i: (R)-2-Methylmalate hydro-lyase | H2O + citraconate(2-) <=> D-citramalate(2-) | intracellular | 4.2.1.35 | ABTJ_03358 or ABTJ_03359 | -
MNXR392_i: pyruvate:pyruvate acetaldehydetransferase (decarboxylating) | H(+) + 2 pyruvate <=> CO(2) + 2-acetyllactate | intracellular | 2.2.1.6, 4.1.3.18 | ABTJ_02853 or ABTJ_03233 or ABTJ_03234 | -
MNXR3139_i: Itaconate:CoA ligase (ADP-forming) | CoA + itaconate(2-) + ATP <=> itaconyl-CoA(5-) + ADP + phosphate | intracellular | 6.2.1.5 | ABTJ_00759 or ABTJ_00760 | -

Genes: ABTJ_03358, ABTJ_03359, ABTJ_03356, ABTJ_02853, ABTJ_03233, ABTJ_03234, ABTJ_00759, ABTJ_00760